Cardiolipin Biosynthesis CL(11:0/15:0/18:0/20:0) (PW260573)

Organism: Mus musculus
Category: Metabolic
Propagated by homology from PW186073

Reactions among these elements
1. Dihydroxyacetone phosphate + NADH => Glycerol 3-phosphate + NAD; catalyst: Glycerol-3-phosphate dehydrogenase [NAD(+)], cytoplasmic (Gpd1)

Proteins
Glycerol-3-phosphate dehydrogenase [NAD(+)], cytoplasmic (Gpd1, P13707); Glycerol-3-phosphate dehydrogenase [NAD(+)], cytoplasmic (Gpd1, Q5DTS5); 1-Acyl-sn-glycerol-3-phosphate acyltransferase epsilon (Agpat5, Q9D1E8); 1-acyl-sn-glycerol-3-phosphate acyltransferase epsilon (Agpat5, Q8CGN6); Phosphatidate cytidylyltransferase 2 (Cds2, Q99L43); Phosphatidate cytidylyltransferase 2 (Cds2, Q6NSU1); CDP-diacylglycerol--glycerol-3-phosphate 3-phosphatidyltransferase, mitochondrial (Pgs1, Q8BHF7); CDP-diacylglycerol--glycerol-3-phosphate 3-phosphatidyltransferase, mitochondrial (Pgs1, Q8R4R7); Phosphatidylglycerophosphatase and protein-tyrosine phosphatase 1 (Ptpmt1, Q66GT5); Phosphatidylglycerophosphatase and protein-tyrosine phosphatase 1 (Ptpmt1, Q9D622); Glycerol-3-phosphate acyltransferase; Cardiolipin synthase

Genes in the diagram
Gpam, Crls1

Metabolites
CDP-DG(18:0/20:0); Coenzyme A; Cytidine monophosphate; Cytidine triphosphate; Dihydroxyacetone phosphate; Glycerol 3-phosphate; Hydrogen Ion; NAD; NADH; Pentadecanoyl-CoA; PG(16:0/16:0); Phosphate; Pyrophosphate; Undecanoyl-CoA; Water

Description
Cardiolipin (CL) is an important component of the inner mitochondrial membrane where it constitutes about 20% of the total lipid composition. It is essential for the optimal function of numerous enzymes that are involved in mitochondrial energy metabolism (Wikipedia). Cardiolipin biosynthesis occurs mainly in the mitochondria, but there also exists an alternative synthesis route for CDP-diacylglycerol that takes place in the endoplasmic reticulum. This second route may supplement this pathway. All membrane-localized enzymes are coloured dark green in the image. First, dihydroxyacetone phosphate (or glycerone phosphate) from glycolysis is used by the cytosolic enzyme glycerol-3-phosphate dehydrogenase [NAD(+)] to synthesize sn-glycerol 3-phosphate. Second, the mitochondrial outer membrane enzyme glycerol-3-phosphate acyltransferase esterifies an acyl-group to the sn-1 position of sn-glycerol 3-phosphate to form 1-acyl-sn-glycerol 3-phosphate (lysophosphatidic acid or LPA). Third, the enzyme 1-acyl-sn-glycerol-3-phosphate acyltransferase converts LPA into phosphatidic acid (PA or 1,2-diacyl-sn-glycerol 3-phosphate) by esterifying an acyl-group to the sn-2 position of the glycerol backbone. PA is then transferred to the inner mitochondrial membrane to continue cardiolipin synthesis. Fourth, magnesium-dependent phosphatidate cytidylyltransferase catalyzes the conversion of PA into CDP-diacylglycerol. Fifth, CDP-diacylglycerol--glycerol-3-phosphate 3-phosphatidyltransferase synthesizes phosphatidylglycerophosphate (PGP). Sixth, phosphatidylglycerophosphatase and protein-tyrosine phosphatase dephosphorylates PGP to form phosphatidylglycerol (PG). Last, cardiolipin synthase catalyzes the synthesis of cardiolipin by transferring a phosphatidyl group from a second CDP-diacylglycerol to PG. It requires a divalent metal cation cofactor.